Pathway: Chloroalkane and chloroalkene degradation - Corynebacterium pseudotuberculosis 1002
KEGG pathway cpk00625
Organism: Corynebacterium pseudotuberculosis 1002 (Prokaryotes > Bacteria > Actinomycetota > Corynebacterium)
The steps and any description are KEGG's general ones. This genome's genes are matched to them by orthology.
Class: Metabolism > Xenobiotics biodegradation and metabolism

Reactions
trans-3-Chloro-2-propene-1-ol => trans-3-Chloroallyl aldehyde. trans-3-Chloro-2-propene-1-ol + NAD+ <=> trans-3-Chloroallyl aldehyde + NADH + H+ (R05233, EC 1.1.1.1). Catalysed by alcohol dehydrogenase, propanol-preferring: adhP (CP1002_03595).
cis-3-Chloro-2-propene-1-ol => cis-3-Chloroallyl aldehyde. cis-3-Chloro-2-propene-1-ol + NAD+ <=> cis-3-Chloroallyl aldehyde + NADH + H+ (R05234, EC 1.1.1.1). Catalysed by alcohol dehydrogenase, propanol-preferring: adhP.
